One subsystem of P1_F7 (Mvgnu/glyclact), a genome-scale metabolic model of an organism or community that the file does not name: 4 reactions and 4 genes.
The model file names no subsystems; reactions are grouped by the subsystem or pathway that their identifiers have in BiGG, VMH, KEGG or MetaCyc, so a group may be only a fragment of its pathway.

reaction | equation | compartment | EC | gene rule | PMID
ALAS | Glycine + H+ + Succinyl-CoA <-> 5-Amino-4-oxopentanoate + CO2 + CoA | cytosol | - | - | -
Betaine-aldehyde dehydrogenase | Betaine aldehyde + H2O + NAD+ -> Glycine betaine + 2 H+ + NADH | cytosol | 1.2.1.8 | GPOEDKCD_02784 | -
Glycine-cleavage complex | Glycine + H+ + Lipoylprotein S2X -> S Aminomethyldihydrolipoylprotein CH6NS2X + CO2 | cytosol | 1.4.4.2 | GPOEDKCD_00101 or (GPOEDKCD_00101 and GPOEDKCD_00103) | -
Serine racemase | L-Serine <-> D-Serine | cytosol | 5.1.1.10, 5.1.1.18 | GPOEDKCD_02581 | -

Subsystem: Glycine, serine and threonine metabolism